One subsystem of Path2Models BMID000000140747, a genome-scale metabolic model of Geobacter lovleyi (strain ATCC BAA-1151 / DSM 17278 / SZ): 11 reactions and 16 genes.
The model assigns no subsystems; reactions are grouped by the KEGG pathway of their KEGG reaction, so a group may be only a fragment of its pathway. Arrows are two-way because the pipeline did not curate directions.

- methylglyoxal + phosphate <=> glycerone phosphate in the intracellular. glycerone-phosphate phosphate-lyase (methylglyoxal-forming) (EC 4.2.3.3), encoded by Glov_0611 or MetaCyc_GH32_613_MONOMER.
- H(+) + malonyl-CoA(5-) + ADP + phosphate <=> acetyl-CoA(4-) + ATP + bicarbonate in the intracellular. Acetyl-CoA:carbon-dioxide ligase (ADP-forming) (EC 6.4.1.2), encoded by Glov_1237 or Glov_1597 or Glov_1598 or Glov_2724.
- H(+) + (S)-methylmalonyl-CoA(5-) + ADP + phosphate <=> ATP + bicarbonate + propionyl-CoA(4-) in the intracellular. Propanoyl-CoA:carbon-dioxide ligase (ADP-forming) (EC 6.4.1.3), encoded by Glov_1817.
- CoA + propanoyl phosphate <=> propionyl-CoA(4-) + phosphate in the intracellular. propanoyl-CoA:phosphate propanoyltransferase (EC 2.3.1.8, 2.3.1.n10), encoded by Glov_1210.
- H(+) + (S)-methylmalonyl-CoA(5-) <=> CO(2) + propionyl-CoA(4-) in the intracellular. (S)-methylmalonyl-CoA carboxy-lyase (propanoyl-CoA-forming) (EC 4.1.1.41), encoded by Glov_1378.
- (2S,3R)-3-hydroxybutane-1,2,3-tricarboxylate <=> (Z)-but-2-ene-1,2,3-tricarboxylate + H2O in the intracellular. (2S,3R)-3-Hydroxybutane-1,2,3-tricarboxylate hydro-lyase (EC 4.2.1.99), encoded by Glov_1887 or MetaCyc_GH32_1914_MONOMER.
- ATP + propionate <=> propanoyl phosphate + ADP in the intracellular. ATP:propanoate phosphotransferase (EC 2.7.2.1, 2.7.2.15), encoded by Glov_1754.
- ADP + phosphate + succinyl-CoA(5-) <=> CoA + succinate(2-) + ATP in the intracellular. Succinate:CoA ligase (ADP-forming) (EC 6.2.1.4, 6.2.1.5), encoded by Glov_2717 or Glov_2718.
- H(+) + CoA + succinate(2-) + GTP <=> GDP(2-) + phosphate + succinyl-CoA(5-) in the intracellular. Succinate:CoA ligase (GDP-forming) (EC 6.2.1.4), encoded by Glov_2717 or Glov_2718.
- succinyl-CoA(5-) <=> (R)-methylmalonyl-CoA(5-) in the intracellular. (R)-Methylmalonyl-CoA CoA-carbonylmutase (EC 5.4.99.2), encoded by Glov_3260.
- (R)-methylmalonyl-CoA(5-) <=> (S)-methylmalonyl-CoA(5-) in the intracellular. Methylmalonyl-CoA epimerase (EC 5.1.99.1), encoded by Glov_3258.

Subsystem: Propanoate metabolism